Lipopolysaccharide biosynthesis in Carnobacterium maltaromaticum
Subsystem of Carnobacterium_maltaromaticum_S44_bc39_testmultiplegenomes (TheMEMOLab/SalmonMicrobialGenomeAtlas_SMGA), a genome-scale metabolic model of Carnobacterium maltaromaticum. It holds 16 reactions and 2 genes.
The model file names no subsystems; reactions are grouped by the subsystem or pathway that their identifiers have in BiGG, VMH, KEGG or MetaCyc, so a group may be only a fragment of its pathway.

- CTP + 3-Deoxy-D-manno-2-octulosonate → H+ + Diphosphate + CMP-3-deoxy-D-manno-octulosonate in the cytosol. CTP 3 deoxy D manno octulosonate cytidylyltransferase (EC 2.7.7.38), encoded by unknown gene.
- CMP-3-deoxy-D-manno-octulosonate + 2,3,2'3'-Tetrakis(beta-hydroxymyristoyl)-D-glucosaminyl-1,6-beta-D-glucosamine 1,4'-bisphosphate → H+ + CMP + KDO-lipid IV(A) in the cytosol. CMP 3 deoxy D manno oct 2 ulosonate lipid IVA 3 deoxy D manno oct 2 ulosonate transferase (EC 2.4.99.12), encoded by unknown gene.
- CMP-3-deoxy-D-manno-octulosonate + KDO-lipid IV(A) → H+ + CMP + KDO(2)-lipid IV(A) in the cytosol. CMP 3 deoxy D manno oct 2 ulosonate KDO lipid IVA 3 deoxy D manno oct 2 ulosonate transferase (EC 2.4.99.13), encoded by unknown gene.
- KDO(2)-lipid IV(A) + Dodecanoyl-ACP (n-C12:0ACP) → ACP + KDO(2)-lipid IV(A) with laurate in the cytosol. R05146 (EC 2.3.1.-, 2.3.1.241), encoded by unknown gene.
- Myristoyl-ACP (n-C14:0ACP) + KDO(2)-lipid IV(A) with laurate → ACP + KDO(2)-lipid (A) in the cytosol. R05075 (EC 2.3.1.-), encoded by unknown gene.
- Sedoheptulose 7-phosphate → D-Glycero-D-manno-heptose 7-phosphate in the cytosol. D glycero beta D manno heptose 7 phosphate aldose ketose isomerase (EC 5.3.1.28), encoded by unknown gene.
- ATP + D-Glycero-D-manno-heptose 7-phosphate → ADP + H+ + D-Glycero-D-manno-heptose 1,7-bisphosphate in the cytosol. ATP D glycero beta D manno heptose 7 phosphate 1 phosphotransferase (EC 2.7.1.167), encoded by unknown gene.
- H2O + D-Glycero-D-manno-heptose 1,7-bisphosphate → Phosphate + D-Glycero-D-manno-heptose 1-phosphate in the cytosol. D glycero beta D manno heptose 1 7 bisphosphate 7 phosphohydrolase (EC 3.1.3.82), encoded by unknown gene.
- ATP + D-Glycero-D-manno-heptose 1-phosphate → Diphosphate + ADP-D-glycero-D-manno-heptose in the cytosol. ATP D glycero beta D manno heptose 1 phosphate adenylyltransferase (EC 2.7.7.70), encoded by unknown gene.
- ADP-D-glycero-D-manno-heptose → ADP-L-glycero-D-manno-heptose in the cytosol. ADP D glycero D manno heptose 6 epimerase (EC 5.1.3.20), encoded by unknown gene.
- H+ + UDP-N-acetyl-D-glucosamine + (R)-3-Hydroxytetradecanoyl-[acyl-carrier protein] → UDP-3-O-(3-hydroxytetradecanoyl)-N-acetylglucosamine + ACP in the cytosol. 3 Hydroxytetradecanoly acyl carrier protein UDP N acetyl glucosamine 3 O 3 hydroxytetradecanoyltransferase (EC 2.3.1.129), encoded by Carnobacterium_maltaromaticum_S44_bc39__testmultiplegenomes.RAST.CDS.1745 or Carnobacterium_maltaromaticum_S44_bc39__testmultiplegenomes.RAST.CDS.2374.
- H2O + UDP-3-O-(3-hydroxytetradecanoyl)-N-acetylglucosamine → Acetate + UDP-3-O-(3-hydroxytetradecanoyl)-D-glucosamine in the cytosol. UDP 3 O 3R 3 hydroxymyristoyl N acetylglucosamine amidohydrolase (EC 3.5.1.108), encoded by unknown gene.
- UDP-3-O-(3-hydroxytetradecanoyl)-D-glucosamine + (R)-3-Hydroxytetradecanoyl-[acyl-carrier protein] → UDP-2,3-bis(3-hydroxytetradecanoyl)glucosamine + ACP in the cytosol. 3R 3 hydroxymyristoyl acyl carrier protein UDP 3 O 3R 3 hydroxymyristoyl alpha D glucosamine N acetyltransferase (EC 2.3.1.191), encoded by unknown gene.
- H2O + UDP-2,3-bis(3-hydroxytetradecanoyl)glucosamine → 2 H+ + UMP + 2,3-Bis(3-hydroxytetradecanoyl)-beta-D-glucosaminyl 1-phosphate in the cytosol. UDP 2 3 bis3R 3 hydroxymyristoyl alpha D glucosamine 2 3 bis3R 3 hydroxymyristoyl beta D glucosaminyl 1 phosphate phosphohydrolase (EC 3.6.1.54), encoded by unknown gene.
- UDP-2,3-bis(3-hydroxytetradecanoyl)glucosamine + 2,3-Bis(3-hydroxytetradecanoyl)-beta-D-glucosaminyl 1-phosphate → UDP + Lipid A Disaccharide in the cytosol. UDP 2 3 bis3 hydroxytetradecanoylglucosamine 2 3 bis 3 hydroxytetradecanoyl alpha D glucosaminyl 1 phosphate 2 3 bis3 hydroxytetradecanoyl glucosaminyltransferase (EC 2.4.1.182), encoded by unknown gene.
- ATP + Lipid A Disaccharide → ADP + H+ + 2,3,2'3'-Tetrakis(beta-hydroxymyristoyl)-D-glucosaminyl-1,6-beta-D-glucosamine 1,4'-bisphosphate in the cytosol. ATP 2 3 2 3 tetrakis3 hydroxytetradecanoyl D glucosaminyl beta D 1 6 glucosaminyl alpha phosphate 4 O phosphotransferase (EC 2.7.1.130), encoded by unknown gene.